Vitamin B2 metabolism in Bacteroides ureolyticus DSM 20703
Subsystem of AGORA2 Bacteroides ureolyticus DSM 20703, a genome-scale metabolic model of Bacteroides ureolyticus DSM 20703, version 2.01. It holds 12 reactions and 11 genes.

1. 3,4-Dihydroxy-2-butanone-4-phosphate synthase, EC 4.1.99.12
   D-ribulose 5-phosphate(2-) -> 3,4-dihydroxy-2-butanone 4-phosphate + Formate + H+  (cytosol)
   Genes: 1121102.3.103_6.peg

2. riboflavin synthase, EC 2.5.1.9
   4-(1-D-Ribitylamino)-5-aminouracil + 3,4-dihydroxy-2-butanone 4-phosphate -> 6,7-Dimethyl-8-(1-D-ribityl)lumazine + 2 H2O + phosphate  (cytosol)
   Genes: 1121102.3.1318_8.peg

3. riboflavin synthase, EC 2.5.1.9
   2 6,7-Dimethyl-8-(1-D-ribityl)lumazine -> 4-(1-D-Ribitylamino)-5-aminouracil + Riboflavin  (cytosol)
   Genes: 1121102.3.1285_10.peg

4. Riboflavin Kinase, EC 2.7.1.26
   ATP + Riboflavin -> ADP + FMN + H+  (cytosol)
   Genes: 1121102.3.990_17_19.peg

5. FMN Adenylyltransferase, EC 2.7.7.2
   ATP + FMN + H+ -> FAD + Diphosphate  (cytosol)
   Genes: 1121102.3.990_17_19.peg

6. GTP cyclohydrolase II, EC 3.5.4.25
   GTP + 3 H2O -> 2,5-Diamino-6-hydroxy-4-(5-phosphoribosylamino)-pyrimidine + Formate + 2 H+ + Diphosphate  (cytosol)
   Genes: 1121102.3."103_6.peg or 1121102.3.1271".peg

7. diaminohydroxyphosphoribosylaminopyrimidine deaminase, EC 3.5.4.26
   2,5-Diamino-6-hydroxy-4-(5-phosphoribosylamino)-pyrimidine + H2O + H+ -> 5-Amino-6-(5-phosphoribosylamino)uracil + Ammonium  (cytosol)
   Genes: g.29563.CDS.984 and g.29563.CDS.984

8. 5-amino-6-(5-phosphoribosylamino)uracil reductase, EC 1.1.1.193
   5-Amino-6-(5-phosphoribosylamino)uracil + H+ + NADPH -> 5-Amino-6-(5-phosphoribitylamino)uracil + NADP+  (cytosol)
   Genes: 1121102.3.1679_2_5.peg

9. pyrimidine phosphatase, EC 3.1.3.-
   5-Amino-6-(5-phosphoribitylamino)uracil + H2O -> 4-(1-D-Ribitylamino)-5-aminouracil + phosphate  (cytosol)

10. GTP cyclohydrolase II (25drapp), EC 3.5.4.25
   GTP + 3 H2O -> 2,5-Diamino-6-(ribosylamino)-4-(3H)-pyrimidinone 5-phosphate + Formate + 2 H+ + Diphosphate  (cytosol)
   Genes: 1121102.3.peg.103 or 1121102.3.peg.1271

11. diaminohydroxyphosphoribosylaminopryrimidine deaminase (25drapp), EC 3.5.4.26
   2,5-Diamino-6-(ribosylamino)-4-(3H)-pyrimidinone 5-phosphate + H2O + H+ -> 5-Amino-6-(5-phosphoribosylamino)uracil + Ammonium  (cytosol)
   Genes: 1121102.3.1679_2_5.peg

12. GTP diphosphokinase, EC 2.7.6.5
   ATP + GTP -> AMP + Guanosine 3-diphosphate 5-triphosphate + H+  (cytosol)
   Genes: g.29563.CDS.481

Genes: 1121102.3.1679_2_5.peg, 1121102.3.103_6.peg, g.29563.CDS.984, 1121102.3.990_17_19.peg, 1121102.3."103_6.peg, 1121102.3.1271".peg, 1121102.3.peg.103, 1121102.3.peg.1271, g.29563.CDS.481, 1121102.3.1318_8.peg, 1121102.3.1285_10.peg